AGORA2 Salmonella enterica subsp enterica serovar Enteritidis str 648900 1 16: Aminosugar metabolism
Organism: Salmonella enterica subsp enterica serovar Enteritidis str 648900 1 16
19 reactions and 32 genes.

reaction | equation | compartment | EC | gene rule | PMID
ACNML: N-Acetylneuraminate lyase | N-acetylneuraminate => N-acetyl-D-mannosamine + Pyruvate | cytosol | 4.1.3.3 | (SEEE0116_RS46735 or WP_001029665.1) or (SEEE0116_RS46735 or WP_001029665.1) | -
AMANK: N-Acetyl-D-Mannosamine Kinase | N-acetyl-D-mannosamine + ATP => N-acetyl-D-mannosamine 6-phosphate(2-) + ADP + H+ | cytosol | 2.7.1.60 | WP_000208970.1 or SEEE0116_RS46720 | -
AMANAPEr: N-acetylmannosamine 6-phosphate epimerase | N-acetyl-D-mannosamine 6-phosphate(2-) <=> N-acetyl-D-glucosamine 6-phosphate(2-) | cytosol | 5.1.3.9 | SEEE0116_RS26155 or WP_000054439.1 or SEEE0116_RS46725 or WP_000054241.1 | -
ACGAMPM: Phosphoacetylglucosamine Mutase | N-acetyl-D-glucosamine 6-phosphate(2-) <=> N-Acetyl-D-glucosamine 1-phosphate | cytosol | 5.4.2.3 | SEEE0116_RS37175 or WP_000816454.1 | -
UAGDP: UDP-N-Acetylglucosamine Diphosphorylase | N-Acetyl-D-glucosamine 1-phosphate + H+ + UTP => Diphosphate + UDP-N-acetyl-alpha-D-glucosamine(2-) | cytosol | 2.7.7.23 | 984222.3.3321_5_4.peg | -
UAG2E: UDP-N-acetylglucosamine 2-epimerase | UDP-N-acetyl-alpha-D-glucosamine(2-) <=> UDP-N-acetyl-D-mannosamine | cytosol | 5.1.3.14 | WP_000866685.1 or SEEE0116_RS25365 | -
UACMAMO: UDP-N-acetyl-D-mannosamine oxidoreductase | H2O + 2 NAD+ + UDP-N-acetyl-D-mannosamine => 3 H+ + 2 NADH + UDP-N-acetyl-D-mannosaminouronate | cytosol | 1.1.1.336 | WP_000011238.1 or SEEE0116_RS25370 | -
UAG2EMA: UDP-N-acetyl-D-glucosamine 2-epimerase (Hydrolysis) | H2O + UDP-N-acetyl-alpha-D-glucosamine(2-) <=> N-acetyl-D-mannosamine + H+ + UDP | cytosol | 3.2.1.183, 5.1.3.14, 5.1.3.7 | SEEE0116_RS25365 or WP_000866685.1 | -
UAG4E: UDP-N-Acetylglucosamine 4-Epimerase | UDP-N-acetyl-alpha-D-glucosamine(2-) <=> UDP-N-acetyl-D-galactosamine(2-) | cytosol | 5.1.3.7 | SEEE0116_RS33840 or (SEEE0116_RS33840 or WP_001265465.1 or SEEE0116_RS27200) | -
UAGAAT: UDP-N-acetylglucosamine acyltransferase | (R)-3-Hydroxytetradecanoyl-[acyl-carrier protein] + UDP-N-acetyl-alpha-D-glucosamine(2-) <=> acyl carrier protein + UDP-3-O-(3-hydroxytetradecanoyl)-N-acetylglucosamine | cytosol | 2.3.1.129 | SEEE0116_RS30345 or WP_000565950.1 | -
UAGCVT_r: UDP-N-acetylglucosamine 1-carboxyvinyltransferase (EC 2.5.1.7) | Phosphoenolpyruvate + UDP-N-acetyl-alpha-D-glucosamine(2-) <=> phosphate + UDP-N-acetyl-3-O-(1-carboxyvinyl)-D-glucosamine | cytosol | 2.5.1.7 | SEEE0116_RS46575 or WP_000357287.1 | -
AGDC: N-Acetylglucosamine-6-Phosphate Deacetylase | N-acetyl-D-glucosamine 6-phosphate(2-) + H2O => Acetate + D-Glucosamine 6-phosphate | cytosol | 3.5.1.25 | SEEE0116_RS34635 or WP_000271186.1 | -
G6PDA: Glucosamine-6-Phosphate Deaminase | D-Glucosamine 6-phosphate + H2O => D-Fructose 6-phosphate + Ammonium | cytosol | 3.5.99.6 | WP_001237059.1 or SEEE0116_RS34630 | -
GF6PTA: Glutamine-Fructose-6-Phosphate Transaminase | D-Fructose 6-phosphate + L-glutamine => D-Glucosamine 6-phosphate + L-glutamate | cytosol | 2.6.1.16 | 984222.3.2620.peg or 984222.3.3320.peg | -
AHEXASE3: Hexosaminidase | N,N-diacetylchitobiose + H2O <=> 2 N-acetyl-D-glucosamine | cytosol | 3.2.1.52 | WP_000529340.1 | -
ACGAMK: N-Acetylglucosamine Kinase | N-acetyl-D-glucosamine + ATP => N-acetyl-D-glucosamine 6-phosphate(2-) + ADP + H+ | cytosol | 2.7.1.59 | - | -
CDPGHL: CDPglucose 4,6-hydro-lyase | CDPglucose => CDP-4-dehydro-6-deoxy-D-glucose + H2O | cytosol | 4.2.1.45 | SEEE0116_RS27210 or (WP_001115195.1 or SEEE0116_RS33775) | -
G4E: UDPglucosamine 4-epimerase | UDP-glucosamine <=> UDP-galactosamine | cytosol | - | SEEE0116_RS33840 or SEEE0116_RS27200 or WP_001265465.1 | -
HEX10: Hexokinase (D-Glucosamine:ATP) | ATP + D-Glucosamine => ADP + D-Glucosamine 6-phosphate + H+ | cytosol | 2.7.1.1, 2.7.1.8 | - | -